One subsystem of Path2Models BMID000000140644, a genome-scale metabolic model of Alcanivorax borkumensis (strain SK2 / ATCC 700651 / DSM 11573): 57 reactions and 69 genes.
The model assigns no subsystems; reactions are grouped by the KEGG pathway of their KEGG reaction, so a group may be only a fragment of its pathway. Arrows are two-way because the pipeline did not curate directions.

reaction | equation | compartment | EC | gene rule | PMID
ATP:UMP phosphotransferase | UDP + ADP <-> ATP + UMP(2-) | intracellular | 2.7.4.14, 2.7.4.22, 2.7.4.25, 2.7.4.4 | ABO_1145 or ABO_1746 or MetaCyc_GHRI_1172_MONOMER or MetaCyc_GHRI_1786_MONOMER | -
UMP:diphosphate phospho-alpha-D-ribosyltransferase | uracil + 5-phosphoribosyl diphosphate <-> diphosphate(3-) + UMP(2-) | intracellular | 2.4.2.9 | ABO_0036 or ABO_1991 or MetaCyc_GHRI_2038_MONOMER | -
Orotidine-5'-phosphate:diphosphate phospho-alpha-D-ribosyl-transferase | orotate + 5-phosphoribosyl diphosphate <-> diphosphate(3-) + orotidine 5'-phosphate(3-) | intracellular | 2.4.2.10 | ABO_0207 or MetaCyc_GHRI_207_MONOMER | -
orotidine-5'-phosphate carboxy-lyase (UMP-forming) | H(+) + orotidine 5'-phosphate(3-) <-> CO(2) + UMP(2-) | intracellular | 4.1.1.23 | ABO_1741 or MetaCyc_GHRI_1781_MONOMER | -
Uridine 5'-monophosphate phosphohydrolase | H2O + UMP(2-) <-> uridine + phosphate | intracellular | 3.1.3.1, 3.1.3.2, 3.1.3.25, 3.1.3.31, 3.1.3.5, 3.1.4.16 | ABO_1438 | -
GTP:uridine 5'-phosphotransferase | H(+) + uridine + GTP <-> H(+) + GDP(2-) + UMP(2-) | intracellular | 2.7.1.48 | - | -
GTP:cytidine 5'-phosphotransferase | H(+) + cytidine + GTP <-> H(+) + GDP(2-) + CMP | intracellular | 2.7.1.-, 2.7.1.48 | - | -
UDP-glucose glucophosphohydrolase | H2O + UDP-D-glucose(2-) <-> 2 H(+) + UMP(2-) + alpha-D-glucose 1-phosphate(2-) | intracellular | 3.6.1.45, 3.6.1.8, 3.6.1.9 | ABO_1622 | -
Uridine triphosphate pyrophosphohydrolase | H(+) + diphosphate(3-) + UMP(2-) <-> UTP (3-) + H2O | intracellular | 3.1.3.31, 3.1.4.1, 3.6.1.19, 3.6.1.23, 3.6.1.8, 3.6.1.9 | ABO_1622 or ABO_2578 | -
UTP:RNA uridylyltransferase | diphosphate(3-) + A 3'-phosphopolynucleotide <-> UTP (3-) + A 3'-phosphopolynucleotide | intracellular | 2.7.7.48, 2.7.7.52, 2.7.7.6 | ABO_0177 or ABO_0378 or ABO_0379 or ABO_0422 | -
polyribonucleotide:phosphate uridylyltransferase | UDP + A 3'-phosphopolynucleotide <-> A 3'-phosphopolynucleotide + phosphate | intracellular | 2.7.7.8 | ABO_0333 | -
CTP:RNA cytidylyltransferase (DNA-directed) | A 3'-phosphopolynucleotide + CTP(3-) <-> diphosphate(3-) + A 3'-phosphopolynucleotide | intracellular | 2.7.7.48, 2.7.7.6 | ABO_0177 or ABO_0378 or ABO_0379 or ABO_0422 | -
polyribonucleotide:phosphate cytidylyltransferase | CDP + A 3'-phosphopolynucleotide <-> A 3'-phosphopolynucleotide + phosphate | intracellular | 2.7.7.8 | ABO_0333 | -
Deoxycytidine triphosphate:DNA deoxynucleotidyltransferase (DNA-directed) | diphosphate(3-) + DNA <-> dCTP(3-) + DNA | intracellular | 2.7.7.7 | ABO_0002 or ABO_0494 or ABO_1075 or ABO_1158 or ABO_1225 or ABO_1775 or ABO_1949 or ABO_2156 or ABO_2659 | -
ATP:dCDP phosphotransferase | H(+) + ATP + dCDP <-> dCTP(3-) + ADP | intracellular | 2.7.4.6 | ABO_1864 or MetaCyc_GHRI_1907_MONOMER | -
dCTP aminohydrolase | H(+) + H2O + dCTP(3-) <-> NH4(+) + dUTP(3-) | intracellular | 3.5.4.13, 3.5.4.14 | ABO_1577 or MetaCyc_GHRI_1616_MONOMER | -
dUTP nucleotidohydrolase | H2O + dUTP(3-) <-> H(+) + diphosphate(3-) + dUMP | intracellular | 3.6.1.19, 3.6.1.23 | ABO_0212 or ABO_2578 or MetaCyc_GHRI_212_MONOMER | -
ATP:dUMP phosphotransferase | dUDP + ADP <-> dUMP + ATP | intracellular | 2.7.4.14, 2.7.4.22, 2.7.4.25, 2.7.4.4, 2.7.4.9, 2.7.4.- | ABO_1074 | -
5,10-Methylenetetrahydrofolate:dUMP C-methyltransferase | (6R)-5,10-methylenetetrahydrofolate + dUMP <-> dTMP + dihydrofolate(2-) | intracellular | 2.1.1.45 | ABO_2344 or MetaCyc_GHRI_2394_MONOMER | -
ATP:dTMP phosphotransferase | dTDP + ADP <-> dTMP + ATP | intracellular | 2.7.4.12, 2.7.4.9 | ABO_1074 or MetaCyc_GHRI_1101_MONOMER | -
Thymidylate 5'-phosphohydrolase | H2O + dTMP <-> thymidine + phosphate | intracellular | 3.1.3.35, 3.1.3.5 | ABO_1438 | -
ATP:thymidine 5'-phosphotransferase | H(+) + dTMP + ADP <-> ATP + thymidine | intracellular | 2.7.1.21 | - | -
thymidine:phosphate deoxy-alpha-D-ribosyltransferase | thymidine + phosphate <-> thymine + 2-deoxy-alpha-D-ribose 1-phosphate(2-) | intracellular | 2.4.2.2, 2.4.2.4 | - | -
dCMP aminohydrolase | H(+) + H2O + dCMP(2-) <-> NH4(+) + dUMP | intracellular | 3.5.4.12, 3.5.4.14 | MetaCyc_GHRI_841_MONOMER | -
CTP aminohydrolase | H(+) + H2O + CTP(3-) <-> UTP (3-) + NH4(+) | intracellular | 3.5.4.13 | ABO_1577 | -
UTP:ammonia ligase (ADP-forming) | 2 H(+) + CTP(3-) + ADP + phosphate <-> UTP (3-) + NH4(+) + ATP | intracellular | 6.3.4.2 | ABO_1162 | -
Cytosine aminohydrolase | H(+) + H2O + cytosine <-> NH4(+) + uracil | intracellular | 3.5.4.1 | - | -
Cytidine aminohydrolase | H(+) + H2O + cytidine <-> NH4(+) + uridine | intracellular | 3.5.4.5 | MetaCyc_GHRI_841_MONOMER | -
Uridine:phosphate alpha-D-ribosyltransferase | uridine + phosphate <-> uracil + alpha-D-ribose 1-phosphate(2-) | intracellular | 2.4.2.2, 2.4.2.3 | - | -
uracil hydro-lyase (adding D-ribose 5-phosphate;pseudouridine-5'-phosphate-forming) | H2O + pseudouridine 5'-phosphate(2-) <-> uracil + D-ribose 5-phosphate | intracellular | 3.2.-.-, 4.2.1.70 | MetaCyc_GHRI_333_MONOMER or MetaCyc_GHRI_488_MONOMER or MetaCyc_GHRI_1088_MONOMER or MetaCyc_GHRI_1125_MONOMER or MetaCyc_GHRI_1221_MONOMER or MetaCyc_GHRI_1311_MONOMER or MetaCyc_GHRI_2587_MONOMER | -
ATP:uridine 5'-phosphotransferase | H(+) + ADP + UMP(2-) <-> uridine + ATP | intracellular | 2.7.1.48 | - | -
ATP:UDP phosphotransferase | H(+) + UDP + ATP <-> UTP (3-) + ADP | intracellular | 2.7.4.6 | ABO_1864 or MetaCyc_GHRI_1907_MONOMER | -
UTP:L-glutamine amido-ligase (ADP-forming) | 2 H(+) + CTP(3-) + ADP + L-glutamate + phosphate <-> UTP (3-) + H2O + ATP + L-glutamine zwitterion | intracellular | 6.3.4.2 | ABO_1162 or MetaCyc_GHRI_1189_MONOMER | -
hydrogen-carbonate:L-glutamine amido-ligase (ADP-forming, carbamate-phosphorylating) | H2O + 2 ATP + L-glutamine zwitterion + bicarbonate <-> 2 H(+) + carbamoyl phosphate(2-) + 2 ADP + L-glutamate + phosphate | intracellular | 6.3.5.5 | ABO_0317 or ABO_0318 or MetaCyc_GHRI_317_MONOMER or MetaCyc_GHRI_318_MONOMER | -
carbamoyl-phosphate:L-aspartate carbamoyltransferase | H(+) + N-carbamoyl-L-aspartate(2-) + phosphate <-> carbamoyl phosphate(2-) + L-aspartate(1-) | intracellular | 2.1.3.2 | ABO_0035 or MetaCyc_GHRI_35_MONOMER | -
deoxythymidine triphosphate:DNA deoxynucleotidyltransferase (DNA-directed) | diphosphate(3-) + DNA <-> dTTP(3-) + DNA | intracellular | 2.7.7.7 | ABO_0002 or ABO_0494 or ABO_1075 or ABO_1158 or ABO_1225 or ABO_1775 or ABO_1949 or ABO_2156 or ABO_2659 | -
ATP:dTDP phosphotransferase | H(+) + dTDP + ATP <-> dTTP(3-) + ADP | intracellular | 2.7.4.6 | ABO_1864 or MetaCyc_GHRI_1907_MONOMER | -
CTP diphosphohydrolase (diphosphate-forming) | H2O + CTP(3-) <-> H(+) + diphosphate(3-) + CMP | intracellular | 3.6.1.-, 3.6.1.19, 3.6.1.8 | ABO_1622 | -
ATP:dUDP phosphotransferase | H(+) + ATP + dUDP <-> dUTP(3-) + ADP | intracellular | 2.7.4.6 | ABO_1864 | -
(S)-dihydroorotate:fumarate oxidoreductase | orotate + succinate(2-) <-> (S)-dihydroorotate + fumarate(2-) | intracellular | 1.3.98.1 | ABO_1003 or MetaCyc_GHRI_1030_MONOMER | -
(S)-dihydroorotate amidohydrolase | H2O + (S)-dihydroorotate <-> H(+) + N-carbamoyl-L-aspartate(2-) | intracellular | 3.5.2.3 | ABO_0034 or ABO_1683 or ABO_1794 or MetaCyc_GHRI_34_MONOMER or MetaCyc_GHRI_1723_MONOMER or MetaCyc_GHRI_1834_MONOMER | -
(S)-dihydroorotate:quinone oxidoreductase | orotate + a quinol <-> a quinone + (S)-dihydroorotate | intracellular | 1.3.5.2 | ABO_1003 | -
(S)-dihydroorotate:NAD+ oxidoreductase | H(+) + NADH(2-) + orotate <-> (S)-dihydroorotate + NAD(+) | intracellular | 1.3.1.14, 1.3.3.2, 1.3.99.11 | ABO_1003 | -
Cytidine-5'-monophosphate phosphohydrolase | H2O + CMP <-> cytidine + phosphate | intracellular | 3.1.3.1, 3.1.3.2, 3.1.3.5 | ABO_1438 | -
ATP:cytidine 5'-phosphotransferase | H(+) + CMP + ADP <-> ATP + cytidine | intracellular | 2.7.1.-, 2.7.1.48, 2.7.1.76 | - | -
2',3'-Cyclic UMP 3'-nucleotidohydrolase | H2O + 2',3'-cyclic UMP <-> H(+) + 3'-UMP | intracellular | 3.1.4.16 | ABO_2701 | -
2',3'-Cyclic CMP 3'-nucleotidohydrolase | H2O + 2',3'-cyclic CMP <-> H(+) + 3'-CMP | intracellular | 3.1.4.16 | ABO_2701 | -
ATP:pseudouridine 5'-phosphotransferase | H(+) + pseudouridine 5'-phosphate(2-) + ADP <-> ATP + pseudouridine | intracellular | 2.7.1.83 | - | -
2'-Deoxyuridine 5'-diphosphate:oxidized-thioredoxin 2'-oxidoreductase | thioredoxin + UDP <-> thioredoxin disulfide + H2O + dUDP | intracellular | 1.17.4.1 | ABO_0710 or ABO_0711 or MetaCyc_GHRI_728_MONOMER or MetaCyc_GHRI_729_MONOMER | -
NADPH:oxidized-thioredoxin oxidoreductase | H(+) + thioredoxin disulfide + NADPH <-> thioredoxin + NADP(+) | intracellular | 1.6.4.5, 1.8.1.9 | ABO_1289 or MetaCyc_GHRI_1320_MONOMER | -
2'-Deoxycytidine diphosphate:oxidized-thioredoxin 2'-oxidoreductase | thioredoxin + CDP <-> thioredoxin disulfide + H2O + dCDP | intracellular | 1.17.4.1 | ABO_0710 or ABO_0711 | -
ATP:dCMP phosphotransferase | dCDP + ADP <-> dCMP(2-) + ATP | intracellular | 2.7.4.14, 2.7.4.25, 2.7.4.- | ABO_1746 or MetaCyc_GHRI_1786_MONOMER | -
2'-Deoxycytidine 5'-monophosphate phosphohydrolase | H2O + dCMP(2-) <-> 2'-deoxycytidine + phosphate | intracellular | 3.1.3.-, 3.1.3.5 | ABO_1438 | -
dCDP nucleotidohydrolase | H2O + dCDP <-> H(+) + dCMP(2-) + phosphate | intracellular | 3.6.1.12, 3.6.1.15, 3.6.1.19, 3.6.1.6, 3.6.1.9 | ABO_1746 | -
ATP:CDP phosphotransferase | H(+) + CDP + ATP <-> CTP(3-) + ADP | intracellular | 2.7.4.3, 2.7.4.6 | ABO_1864 or MetaCyc_GHRI_1907_MONOMER | -
CTP phosphohydrolase | H2O + CTP(3-) <-> H(+) + CDP + phosphate | intracellular | 3.1.3.2, 3.1.3.8, 3.1.4.16, 3.1.4.37, 3.6.1.15, 3.6.1.28, 3.6.1.3, 3.6.1.5, 3.6.1.6, 3.6.1.9, 3.6.3.44, 3.6.4.1, 3.6.4.12, 3.6.4.13, 3.6.4.2, 3.6.4.8, 3.6.4.9 | - | -
ATP:CMP phosphotransferase | CDP + ADP <-> ATP + CMP | intracellular | 2.7.4.14, 2.7.4.25, 2.7.4.3 | ABO_1746 or MetaCyc_GHRI_1786_MONOMER | -

Genes: ABO_0710, ABO_0711, MetaCyc_GHRI_728_MONOMER, MetaCyc_GHRI_729_MONOMER, ABO_1145, ABO_1746, MetaCyc_GHRI_1172_MONOMER, MetaCyc_GHRI_1786_MONOMER, ABO_0317, ABO_0318, MetaCyc_GHRI_317_MONOMER, MetaCyc_GHRI_318_MONOMER, ABO_0035, MetaCyc_GHRI_35_MONOMER, ABO_0034, ABO_1683, ABO_1794, MetaCyc_GHRI_34_MONOMER, MetaCyc_GHRI_1723_MONOMER, MetaCyc_GHRI_1834_MONOMER, ABO_1003, MetaCyc_GHRI_1030_MONOMER, ABO_0207, MetaCyc_GHRI_207_MONOMER, ABO_0333, ABO_0177, ABO_0378, ABO_0379, ABO_0422, ABO_1864, MetaCyc_GHRI_1907_MONOMER, ABO_1577, ABO_1162, MetaCyc_GHRI_1189_MONOMER, ABO_0036, ABO_1991, MetaCyc_GHRI_2038_MONOMER, ABO_1438, ABO_1289, MetaCyc_GHRI_1320_MONOMER, MetaCyc_GHRI_1616_MONOMER, ABO_0002, ABO_0494, ABO_1075, ABO_1158, ABO_1225, ABO_1775, ABO_1949, ABO_2156, ABO_2659, ABO_0212, ABO_2578, MetaCyc_GHRI_212_MONOMER, ABO_1074, ABO_2344, MetaCyc_GHRI_2394_MONOMER, MetaCyc_GHRI_1101_MONOMER, ABO_1741, MetaCyc_GHRI_1781_MONOMER, ABO_1622, ABO_2701, MetaCyc_GHRI_333_MONOMER, MetaCyc_GHRI_488_MONOMER, MetaCyc_GHRI_1088_MONOMER, MetaCyc_GHRI_1125_MONOMER, MetaCyc_GHRI_1221_MONOMER, MetaCyc_GHRI_1311_MONOMER, MetaCyc_GHRI_2587_MONOMER, MetaCyc_GHRI_841_MONOMER

Subsystem: Pyrimidine metabolism